Exchange and demand reactions in an organism or community that the file does not name
Subsystem of iAM957_Two-cell_model (extrevaro/CYANICA), a genome-scale metabolic model of an organism or community that the file does not name. It holds 75 reactions.

Boundary reactions, cytosol, leaves the system: Vegetative_4crsol; Vegetative_5drib; Vegetative_5mdru1p; Heterocyst_4crsol; Heterocyst_5drib; Heterocyst_5mdru1p.

Boundary reactions, extracellular space, both ways: Vegetative_h2o; Vegetative_hco3; Vegetative_k; Vegetative_so4; Vegetative_pi; Vegetative_mobd; Vegetative_fe3; Vegetative_fe2; Vegetative_na1; Vegetative_mn2; Vegetative_mg2; Vegetative_cu2; Vegetative_zn2; Vegetative_cobalt2; Vegetative_ca2; Vegetative_h; Heterocyst_h2o; Heterocyst_k; Heterocyst_so4; Heterocyst_pi; Heterocyst_mobd; Heterocyst_fe3; Heterocyst_fe2; Heterocyst_na1; Heterocyst_mn2; Heterocyst_mg2; Heterocyst_cu2; Heterocyst_zn2; Heterocyst_cobalt2; Heterocyst_ca2; Heterocyst_h; Heterocyst_n2.

Boundary reactions, extracellular space, leaves the system: Vegetative_glc-D; Vegetative_no3; Vegetative_o2; Vegetative_co2; Vegetative_fru; Vegetative_n2; Vegetative_h2; Vegetative_sucr; Vegetative_glu-L; Vegetative_urea; Vegetative_glu-L; Vegetative_ac; Vegetative_pro-L; Vegetative_pyr; Vegetative_malt; Vegetative_glyc; Vegetative_ptrc; Heterocyst_glc-D; Heterocyst_hco3; Heterocyst_no3; Heterocyst_co2; Heterocyst_fru; Heterocyst_h2; Heterocyst_sucr; Heterocyst_glu-L.

Boundary reactions, cytosol, both ways: Vegetative_rdmbzi; Heterocyst_rdmbzi.

Boundary reactions, extracellular space, enters the system: Heterocyst_o2.

Boundary reactions, extracellular space, closed by default: Heterocyst_urea; Heterocyst_glu-L; Heterocyst_ac; Heterocyst_pro-L; Heterocyst_pyr; Heterocyst_malt; Heterocyst_glyc; Heterocyst_ptrc.

Boundary reactions, no compartment, enters the system: Photon uptake of two-cell.